Riboflavin metabolism in Leptospira interrogans serovar Lai str. 56601
Subsystem of 189518.3 (emmamglass/PATHGENN), a genome-scale metabolic model of Leptospira interrogans serovar Lai str. 56601. It holds 11 reactions and 9 genes.
The model file names no subsystems; reactions are grouped by the subsystem or pathway that their identifiers have in BiGG, VMH, KEGG or MetaCyc, so a group may be only a fragment of its pathway.
Gene identifiers with a prefix, such as lil:LA_1147, appear to be sequence matches in KEGG and can belong to other species.

reaction | equation | compartment | EC | gene rule | PMID
rxn32814_c: 3,4-Dihydroxy-2-butanone 4-phosphate synthase | D-Ribulose5-phosphate -> Formate + 3-4-dihydroxy-2-butanone4-phosphate + H+ | cytosol | 4.1.99.12 | lil:LA_1147 | -
rxn32021_c: 5-amino-6-(D-ribitylamino)uracil butanedionetransferase | 4--1-D-Ribitylamino-5-aminouracil + 3-4-dihydroxy-2-butanone4-phosphate -> 6-7-Dimethyl-8--1-D-ribityllumazine + 2 H2O + Phosphate + H+ | cytosol | 2.5.1.78 | lil:LA_0463 | -
rxn32591_c: 6,7-Dimethyl-8-(1-D-ribityl)lumazine:6,7-dimethyl-8-(1-D-ribityl) | H+ + 2 6-7-Dimethyl-8--1-D-ribityllumazine -> Riboflavin + 4--1-D-Ribitylamino-5-aminouracil | cytosol | 2.5.1.9 | lil:LA_1145 | -
rxn32424_c: ATP:riboflavin 5'-phosphotransferase | Riboflavin + ATP <-> ADP + FMN | cytosol | 2.7.1.26 | sbr:SY1_23010 or lil:LA_3449 | -
rxn33129_c: ATP:FMN adenylyltransferase | ATP + FMN -> FAD + PPi | cytosol | 2.7.7.2 | sbr:SY1_23010 or lil:LA_3449 | -
rxn32287_c: GTP 7,8-8,9-dihydrolase (diphosphate-forming) | 3 H2O + GTP -> 2,5-Diamino-6-(5'-phosphoribosylamino)-4-pyrimidineone + PPi + Formate + 3 H+ | cytosol | 3.5.4.25 | lil:LA_1147 | -
rxn10504_c: 2,5-Diamino-6-(5-Phospho-D-Ribitylamino)Pyrimidin-4(3H)-One:Nad+ 1'-Oxidoreductase | NADH + H+ + 2,5-Diamino-6-(5'-phosphoribosylamino)-4-pyrimidineone <-> 2,5-diamino-6-ribitylamino-4(3H)-pyrimidinone 5'-phosphate + NAD | cytosol | 1.1.1.302 | lie:LIF_A3207 | -
rxn10505_c: 2,5-Diamino-6-(5-Phospho-D-Ribitylamino)Pyrimidin-4(3H)-One:Nadp+ 1'-Oxidoreductase | NADPH + H+ + 2,5-Diamino-6-(5'-phosphoribosylamino)-4-pyrimidineone <-> NADP + 2,5-diamino-6-ribitylamino-4(3H)-pyrimidinone 5'-phosphate | cytosol | 1.1.1.302 | lie:LIF_A3207 | -
rxn32932_c: 2,5-Diamino-6-hydroxy-4-(5-phosphoribosylamino)-pyrimidine 2-aminohydrolase | H2O + H+ + 2,5-Diamino-6-(5'-phosphoribosylamino)-4-pyrimidineone -> 5-Amino-6--5-phosphoribosylaminouracil + NH3 | cytosol | 3.5.4.26 | lil:LA_1144 | -
rxn33143_c: 5-Amino-6-(5-Phosphoribitylamino)Uracil:Nadp+ 1'-Oxidoreductase | 5-Amino-6--5-phosphoribitylaminouracil + NADP <-> NADPH + H+ + 5-Amino-6--5-phosphoribosylaminouracil | cytosol | 1.1.1.193 | lil:LA_1144 | -
rxn31834_c: 5-amino-6-(5-phosphoribitylamino)uracil phosphatase | H2O + 5-Amino-6--5-phosphoribitylaminouracil -> Phosphate + 4--1-D-Ribitylamino-5-aminouracil | cytosol | 3.1.3.-, 3.1.3.104 | bcoh:BC6307_04420 or cml:BN424_1506 | -

Genes: sbr:SY1_23010, lil:LA_3449, lil:LA_1147, lie:LIF_A3207, lil:LA_0463, lil:LA_1144, lil:LA_1145, bcoh:BC6307_04420, cml:BN424_1506